Lipoic acid metabolism in Hydrogenobaculum sp. HO
Subsystem of Path2Models BMID000000142478, a genome-scale metabolic model of Hydrogenobaculum sp. HO. It holds 2 reactions and 3 genes.
The model assigns no subsystems; reactions are grouped by the KEGG pathway of their KEGG reaction, so a group may be only a fragment of its pathway. Arrows are two-way because the pipeline did not curate directions.

reaction | equation | compartment | EC | gene rule | PMID
MNXR60509_i: R07771 | AMP + a [lipoyl-carrier protein] N6-lipoyl-L-lysine <=> lipoyl-AMP(1-) + apoprotein | intracellular | 2.7.7.63 | HydHO_0686 or HydHO_0926 or HydHO_1531 | -
MNXR8719_i: ATP:lipoate adenylyltransferase | H(+) + lipoate + ATP <=> diphosphate(3-) + lipoyl-AMP(1-) | intracellular | 2.7.7.63 | HydHO_0686 or HydHO_0926 or HydHO_1531 | -

Genes: HydHO_0686, HydHO_0926, HydHO_1531